# Butanoate metabolism - Brevibacillus sp. HD3.3A
KEGG pathway breh00650
Organism: Brevibacillus sp. HD3.3A (Prokaryotes > Bacteria > Bacilli > Brevibacillus)
The steps and any description are KEGG's general ones. This genome's genes are matched to them by orthology.
Only part of this genome's gene assignments is listed here.
Class: Metabolism > Carbohydrate metabolism

## Reactions
  Acetyl-CoA <=> Acetoacetyl-CoA. 2 Acetyl-CoA <=> CoA + Acetoacetyl-CoA (R00238, EC 2.3.1.9). Catalysed by acetyl-CoA C-acetyltransferase: HP435_08485, HP435_11375, HP435_24475, HP435_26505, HP435_26710.
  Acetoacetate <=> (R)-3-Hydroxybutanoate. (R)-3-Hydroxybutanoate + NAD+ <=> Acetoacetate + NADH + H+ (R01361, EC 1.1.1.30). Catalysed by 3-hydroxybutyrate dehydrogenase: HP435_02280.
  4-Aminobutanoate <=> Succinate semialdehyde. 4-Aminobutanoate + 2-Oxoglutarate <=> Succinate semialdehyde + L-Glutamate (R01648, EC 2.6.1.19). Catalysed by 4-aminobutyrate aminotransferase / (S)-3-amino-2-methylpropionate transaminase / 5-aminovalerate transaminase: gabT (HP435_27910).
  Acetoacetyl-CoA <=> Acetoacetate. Acetoacetyl-CoA + Acetate <=> Acetoacetate + Acetyl-CoA (R01359, EC 2.8.3.8). Catalysed by acetate CoA/acetoacetate CoA-transferase beta subunit: HP435_11355.
  Succinate <=> Fumarate. Quinone + Succinate <=> Hydroquinone + Fumarate (R02164, EC 1.3.5.1). Catalysed by succinate dehydrogenase flavoprotein subunit: sdhA (HP435_08555); succinate dehydrogenase iron-sulfur subunit: sdhB (HP435_08560).
  (R)-Malate <=> Pyruvate. (R)-Malate + NAD+ <=> Pyruvate + CO2 + NADH + H+ (R00215, EC 1.1.1.83). Catalysed by tartrate dehydrogenase/decarboxylase / D-malate dehydrogenase: HP435_27350.
  Pyruvate => (S)-2-Acetolactate. (S)-2-Acetolactate + CO2 <=> 2 Pyruvate (R00226, EC 2.2.1.6). Catalysed by acetolactate synthase I/II/III large subunit: ilvB (HP435_08190); acetolactate synthase I/III small subunit: ilvN (HP435_08195).
  Pyruvate => Acetyl-CoA. 2 Reduced ferredoxin + Acetyl-CoA + CO2 + 2 H+ <=> 2 Oxidized ferredoxin + Pyruvate + CoA (R01196, EC 1.2.7.11). Catalysed by 2-oxoglutarate/2-oxoacid ferredoxin oxidoreductase subunit beta: HP435_16500.
  Butanoyl-CoA <=> Butanoic acid. Butanoyl-CoA + Acetate <=> Butanoic acid + Acetyl-CoA (R01179, EC 2.8.3.8). Catalysed by acetate CoA/acetoacetate CoA-transferase beta subunit: HP435_11355.
  Crotonoyl-CoA <=> (S)-3-Hydroxybutanoyl-CoA. (S)-3-Hydroxybutanoyl-CoA <=> Crotonoyl-CoA + H2O (R03026, EC 4.2.1.17). Catalysed by enoyl-CoA hydratase: HP435_24495.
